Galactose metabolism in Gardnerella vaginalis
Subsystem of 2702.103 (emmamglass/bacterialvaginosis_interactions), a genome-scale metabolic model of Gardnerella vaginalis. It holds 6 reactions and 17 genes.
The model file names no subsystems; reactions are grouped by the subsystem or pathway that their identifiers have in BiGG, VMH, KEGG or MetaCyc, so a group may be only a fragment of its pathway.
The model names genes by KEGG entries, such as gwc:GWCH70_0704. These are probably homologs, not this organism's own genes.

- Sucrose + H2O <-> D-Fructose + ALPHA-D-GLUCOSE in the cytosol. Sucrose Alpha-Glucohydrolase (EC 3.2.1.10, 3.2.1.20, 3.2.1.26), encoded by gwc:GWCH70_0704 or bfr:BF1397 or gvh:HMPREF9231_0082 or ane:AN27039_2097.
- beta-Lactose + H2O <-> beta D-Galactose + ALPHA-D-GLUCOSE in the cytosol. Lactose galactohydrolase (EC 3.2.1.108), encoded by tit:Thit_0052 or gvg:HMPREF0421_21246 or alus:STSP2_02529 or gvh:HMPREF9231_1385 or gvg:HMPREF0421_21247 or lrs:PX52LOC_03356.
- UDP-glucose <-> UDP-galactose in the cytosol. 4-epimerase (EC 5.1.3.2), encoded by gvg:HMPREF0421_21174 or con:TQ29_09885.
- D-Galactose 1-phosphate + UDP-glucose <-> UDP-galactose + Glucose-1-phosphate in the cytosol. UDPglucose:alpha-D-galactose-1-phosphate uridylyltransferase (EC 2.7.7.12), encoded by gvh:HMPREF9231_0439 or gvg:HMPREF0421_21183.
- UDP-galactose <-> UDP-D-galacto-1,4-furanose in the cytosol. UDP-D-galactopyranose furanomutase (EC 5.4.99.9), encoded by lacy:A4V08_23345 or gvg:HMPREF0421_20414.
- ATP + Galactose <-> ADP + H+ + D-Galactose 1-phosphate in the cytosol. ATP:D-galactose 1-phosphotransferase (EC 2.7.1.6), encoded by gvg:HMPREF0421_21182.

Genes: gwc:GWCH70_0704, bfr:BF1397, gvh:HMPREF9231_0082, ane:AN27039_2097, tit:Thit_0052, gvg:HMPREF0421_21246, alus:STSP2_02529, gvh:HMPREF9231_1385, gvg:HMPREF0421_21247, lrs:PX52LOC_03356, gvg:HMPREF0421_21174, con:TQ29_09885, gvh:HMPREF9231_0439, gvg:HMPREF0421_21183, lacy:A4V08_23345, gvg:HMPREF0421_20414, gvg:HMPREF0421_21182